One subsystem of Yersinia pestis Pestoides F SEED model (ModelSEED/ProjectNotebooks), a genome-scale metabolic model of Yersinia pestis Pestoides F: 12 reactions and 12 genes.

- ATP + ribose-5-phosphate <-> AMP + PRPP in the cytosol. ATP:D-ribose-5-phosphate pyrophosphotransferase (EC 2.7.6.1), encoded by peg.1215.
- H2O + L-Glutamine + PRPP -> PPi + L-Glutamate + 5-Phosphoribosylamine in the cytosol. 5-Phosphoribosylamine:pyrophosphate phosphoribosyltransferase (EC 2.4.2.14), encoded by peg.2025.
- ATP + Glycine + 5-Phosphoribosylamine -> ADP + Phosphate + H+ + GAR in the cytosol. 5-Phospho-D-ribosylamine:glycine ligase (ADP-forming) (EC 6.3.4.13), encoded by peg.3655.
- ATP + Formate + GAR -> ADP + Phosphate + H+ + N-Formyl-GAR in the cytosol. glycinamide ribonucleotide transformylase (EC 2.1.2.-), encoded by peg.1430.
- H2O + ATP + L-Glutamine + N-Formyl-GAR -> ADP + Phosphate + L-Glutamate + H+ + 5'-Phosphoribosylformylglycinamidine in the cytosol. 5'-Phosphoribosylformylglycinamide:L-glutamine amido-ligase (EC 6.3.5.3), encoded by peg.2279.
- ATP + 5'-Phosphoribosylformylglycinamidine <-> ADP + Phosphate + H+ + AIR in the cytosol. 2-(Formamido)-N1-(5-phosphoribosyl)acetamidine cyclo-ligase (EC 6.3.3.1), encoded by peg.2202.
- 10-Formyltetrahydrofolate + GAR <-> H+ + Tetrahydrofolate + N-Formyl-GAR in the cytosol. 10-Formyltetrahydrofolate:5'-phosphoribosylglycinamide (EC 2.1.2.2), encoded by peg.2203.
- 10-Formyltetrahydrofolate + AICAR <-> Tetrahydrofolate + FAICAR in the cytosol. 10-Formyltetrahydrofolate:5'-phosphoribosyl-5-amino-4- (EC 2.1.2.3), encoded by peg.3654.
- H2O + IMP <-> FAICAR in the cytosol. IMP 1,2-hydrolase (decyclizing) (EC 3.5.4.10), encoded by peg.3654.
- H+ + 5'-Phosphoribosyl-4-carboxy-5-aminoimidazole -> CO2 + AIR in the cytosol. 1-(5-Phospho-D-ribosyl)-5-amino-4-imidazolecarboxylate carboxy-lyase (EC 4.1.1.21), encoded by peg.2701 and peg.2702.
- ATP + L-Aspartate + 5'-Phosphoribosyl-4-carboxy-5-aminoimidazole -> ADP + Phosphate + 2 H+ + SAICAR in the cytosol. 1-(5-Phosphoribosyl)-5-amino-4-carboxyimidazole:L-aspartate ligase (EC 6.3.2.6), encoded by peg.2191.
- SAICAR <-> Fumarate + AICAR in the cytosol. 1-(5'-Phosphoribosyl)-5-amino-4-(N-succinocarboxamide)-imidazole (EC 4.3.2.2), encoded by peg.1865.

Subsystem: De Novo Purine Biosynthesis